One subsystem of Bacteria_sp_5 (MetabioinfomicsLab/Sanguineti_2025_code), a genome-scale metabolic model of an organism or community that the file does not name: 4 reactions and 4 genes.

1. acetaldehyde:NAD+ oxidoreductase (CoA-acetylating), EC 1.2.1.10
   NAD + CoA + Acetaldehyde <-> H+ + NADH + Acetyl-CoA  (cytosol)
   Genes: mca_mca_bin_89263_contig_138006_435_1856

2. acetyl-CoA:phosphate acetyltransferase, EC 2.3.1.8
   Phosphate + Acetyl-CoA <-> CoA + Acetylphosphate  (cytosol)
   Genes: mca_mca_bin_89263_contig_92756_328_1317

3. ATP:acetate phosphotransferase, EC 2.7.2.1
   ATP + Acetate <-> ADP + Acetylphosphate  (cytosol)
   Genes: mca_mca_bin_89263_contig_45777_1772_603 or mca_mca_bin_89263_contig_92756_1398_2390

4. butanal:NAD+ oxidoreductase (CoA-acylating), EC 1.2.1.10
   NAD + CoA + Butanal <-> H+ + NADH + Butyryl-CoA  (cytosol)
   Genes: mca_mca_bin_89263_contig_138006_435_1856

Subsystem: seed.pwy98